Nucleotide Metabolism in an organism or community that the file does not name
Subsystem of panmodel (Chrats-Melkonian/mi_cheese), a genome-scale metabolic model of an organism or community that the file does not name. It holds 4 reactions and 5 genes.
The model file names no subsystems; reactions are grouped by the subsystem or pathway that their identifiers have in BiGG, VMH, KEGG or MetaCyc, so a group may be only a fragment of its pathway.

1. Adenylate kinase (Inorganic triphosphate), EC 2.7.4.3
   AMP C10H12N5O7P + Inorganic triphosphate <=> ADP C10H12N5O10P2 + Diphosphate  (cytosol)
   Genes: OG1421

2. CTP synthase  NH3, EC 6.3.4.2
   ATP C10H12N5O13P3 + Ammonium + UTP C9H11N2O15P3 => ADP C10H12N5O10P2 + CTP C9H12N3O14P3 + 2 H+ + Phosphate  (cytosol)
   Genes: OG1670

3. Dihydoorotic acid dehydrogenase NAD
   (S)-Dihydroorotate + NAD+ => H+ + NADH + Orotate C5H3N2O4  (cytosol)
   Genes: OG599 and OG832 Closed in the default model.

4. 5-Methylcytosine aminohydrolase, EC 3.5.4.1
   5-Methylcytosine + H2O + H+ <=> Ammonium + Thymine C5H6N2O2  (cytosol)
   Genes: OG1491

Genes: OG1421, OG1670, OG599, OG832, OG1491